# Chloroalkane and chloroalkene degradation - Arthrobacter sp. Hiyo8
KEGG pathway arh00625
Organism: Arthrobacter sp. Hiyo8 (Prokaryotes > Bacteria > Actinomycetota > Arthrobacter)
Genes are placed on KEGG's reference pathway by orthology. The organism may not use every step.
Class: Metabolism > Xenobiotics biodegradation and metabolism

Reactions:
* Formaldehyde => Formate. Formaldehyde + NAD+ + H2O <=> Formate + NADH + H+ (R00604, EC 1.2.1.46). Catalysed by glutathione-independent formaldehyde dehydrogenase: AHiyo8_07700.
* Chloroacetic acid => Glycolate. Chloroacetic acid + H2O <=> Glycolate + Hydrochloric acid (R05287, EC 3.8.1.2). Catalysed by 2-haloacid dehalogenase: AHiyo8_pI67800, AHiyo8_pI67920, AHiyo8_pI68230, AHiyo8_pI68270.
* trans-3-Chloro-2-propene-1-ol => trans-3-Chloroallyl aldehyde. trans-3-Chloro-2-propene-1-ol + NAD+ <=> trans-3-Chloroallyl aldehyde + NADH + H+ (R05233, EC 1.1.1.1). Catalysed by alcohol dehydrogenase, propanol-preferring: AHiyo8_05870, AHiyo8_48260.
* cis-3-Chloro-2-propene-1-ol => cis-3-Chloroallyl aldehyde. cis-3-Chloro-2-propene-1-ol + NAD+ <=> cis-3-Chloroallyl aldehyde + NADH + H+ (R05234, EC 1.1.1.1). Catalysed by alcohol dehydrogenase, propanol-preferring: AHiyo8_05870, AHiyo8_48260.
